CL_bin_4_pep (JianfengLiu1/Biohydrogen_GEMs_iMeta): Glycerophospholipid metabolism
Organism: an organism or community that the file does not name
36 reactions and 4 genes.
The model file names no subsystems; reactions are grouped by the subsystem or pathway that their identifiers have in BiGG, VMH, KEGG or MetaCyc, so a group may be only a fragment of its pathway.

1. 2-acyl-glycerophospho-ethanolamine acyltransferase (n-C16:0), EC 2.3.1.40
   2-Acyl-sn-glycero-3-phosphoethanolamine (n-C16:0) + ATP + Hexadecanoate (n-C16:0) → AMP + Phosphatidylethanolamine (dihexadecanoyl, n-C16:0) + Diphosphate  (cytosol)
   Genes: CL_bin_4_GM000199

2. 2-acyl-glycerophospho-ethanolamine acyltransferase (n-C18:1)
   2-Acyl-sn-glycero-3-phosphoethanolamine (n-C18:1) + ATP + Octadecenoate (n-C18:1) → AMP + Phosphatidylethanolamine (dioctadec-11-enoyl, n-C18:1) + Diphosphate  (cytosol)
   Genes: CL_bin_4_GM000199

3. 2-acyl-glycerophospho-glycerol acyltransferase (n-C14:0)
   2-Acyl-sn-glycero-3-phosphoglycerol (n-C14:0) + ATP + Tetradecanoate (n-C14:0) → AMP + Phosphatidylglycerol (ditetradecanoyl, n-C14:0) + Diphosphate  (cytosol)
   Genes: CL_bin_4_GM000199

4. 2-acyl-glycerophospho-glycerol acyltransferase (n-C16:0)
   2-Acyl-sn-glycero-3-phosphoglycerol (n-C16:0) + ATP + Hexadecanoate (n-C16:0) → AMP + Phosphatidylglycerol (dihexadecanoyl, n-C16:0) + Diphosphate  (cytosol)
   Genes: CL_bin_4_GM000199

5. 2-acyl-glycerophospho-glycerol acyltransferase (n-C18:0)
   2-Acyl-sn-glycero-3-phosphoglycerol (n-C18:0) + ATP + Octadecanoate (n-C18:0) → AMP + Phosphatidylglycerol (dioctadecanoyl, n-C18:0) + Diphosphate  (cytosol)
   Genes: CL_bin_4_GM000199

6. 2-acyl-glycerophospho-glycerol acyltransferase (n-C18:1)
   2-Acyl-sn-glycero-3-phosphoglycerol (n-C18:1) + ATP + Octadecenoate (n-C18:1) → AMP + Phosphatidylglycerol (dioctadec-11-enoyl, n-C18:1) + Diphosphate  (cytosol)
   Genes: CL_bin_4_GM000199

7. Acyl-(acyl carrier protein):phosphate acyltransferase (C14:1)
   H+ + Phosphate + Cis-tetradec-7-enoyl-[acyl-carrier protein] (n-C14:1) → Acyl carrier protein + Tetradecanoyl-phosphate (n-C14:1)  (cytosol)
   Genes: CL_bin_4_GM000072

8. Acylphosphatase (C14:1)
   H2O + Tetradecanoyl-phosphate (n-C14:1) → 2 H+ + Phosphate + Tetradecenoate (n-C14:1)  (cytosol)

9. 2-acyl-glycerophospho-ethanolamine acyltransferase (n-C14:1)
   2-Acyl-sn-glycero-3-phosphoethanolamine (n-C14:1) + ATP + Tetradecenoate (n-C14:1) → AMP + Phosphatidylethanolamine (ditetradec-7-enoyl, n-C14:1) + Diphosphate  (cytosol)
   Genes: CL_bin_4_GM000199

10. 2-acyl-glycerophospho-glycerol acyltransferase (n-C14:1)
   2-Acyl-sn-glycero-3-phosphoglycerol (n-C14:1) + ATP + Tetradecenoate (n-C14:1) → AMP + Phosphatidylglycerol (ditetradec-7-enoyl, n-C14:1) + Diphosphate  (cytosol)
   Genes: CL_bin_4_GM000199

11. Acyl-(acyl carrier protein):phosphate acyltransferase (C16:1)
   H+ + Cis-hexadec-9-enoyl-[acyl-carrier protein] (n-C16:1) + Phosphate → Acyl carrier protein + Hexadecanoyl-phosphate (n-C16:1)  (cytosol)
   Genes: CL_bin_4_GM000072

12. Acylphosphatase (C16:1)
   H2O + Hexadecanoyl-phosphate (n-C16:1) → 2 H+ + Hexadecenoate (n-C16:1) + Phosphate  (cytosol)

13. 2-acyl-glycerophospho-ethanolamine acyltransferase (n-C16:1)
   2-Acyl-sn-glycero-3-phosphoethanolamine (n-C16:1) + ATP + Hexadecenoate (n-C16:1) → AMP + Phosphatidylethanolamine (dihexadec-9enoyl, n-C16:1) + Diphosphate  (cytosol)
   Genes: CL_bin_4_GM000199

14. 2-acyl-glycerophospho-glycerol acyltransferase (n-C16:1)
   2-Acyl-sn-glycero-3-phosphoglycerol (n-C16:1) + ATP + Hexadecenoate (n-C16:1) → AMP + Phosphatidylglycerol (dihexadec-9-enoyl, n-C16:1) + Diphosphate  (cytosol)
   Genes: CL_bin_4_GM000199

15. Glycerol 3 phosphate dehydrogenase  NAD, EC 1.1.1.8, 1.1.1.94
   Dihydroxyacetone phosphate + H+ + NADH ⇌ Glycerol 3-phosphate + NAD+  (cytosol)
   Genes: CL_bin_4_GM000519

16. Glycerol-3-phosphate acyltransferase (C12:0), EC 2.3.1.15
   Dodecanoyl-ACP (n-C12:0ACP) + Glycerol 3-phosphate → 1-dodecanoyl-sn-glycerol 3-phosphate + Acyl carrier protein  (cytosol)
   Genes: CL_bin_4_GM000072

17. 1-tetradecanoyl-sn-glycerol 3-phosphate O-acyltransferase (n-C12:0), EC 2.3.1.51
   1-dodecanoyl-sn-glycerol 3-phosphate + Dodecanoyl-ACP (n-C12:0ACP) → Acyl carrier protein + 1,2-didodecanoyl-sn-glycerol 3-phosphate  (cytosol)

18. CDP-diacylglycerol synthetase (n-C12:0), EC 2.7.7.41
   CTP + H+ + 1,2-didodecanoyl-sn-glycerol 3-phosphate → CDP-1,2-didodecanoylglycerol + Diphosphate  (cytosol)
   Genes: CL_bin_4_GM001088

19. Phosphatidylglycerol synthase (n-C12:0), EC 2.7.8.5
   CDP-1,2-didodecanoylglycerol + Glycerol 3-phosphate → CMP + H+ + Phosphatidylglycerophosphate (didodecanoyl, n-C12:0)  (cytosol)

20. Lysophospholipase L2 (2-acylglycerophosphoglycerol, n-C12:0)
   2-Acyl-sn-glycero-3-phosphoglycerol (n-C12:0) + H2O → Dodecanoate (n-C12:0) + Glycerophosphoglycerol + H+  (cytosol)

21. 2-acyl-glycerophospho-ethanolamine acyltransferase (n-C12:0)
   2-Acyl-sn-glycero-3-phosphoethanolamine (n-C12:0) + ATP + Dodecanoate (n-C12:0) → AMP + Phosphatidylethanolamine (didodecanoyl, n-C12:0) + Diphosphate  (cytosol)
   Genes: CL_bin_4_GM000199

22. 2-acyl-glycerophospho-glycerol acyltransferase (n-C12:0)
   2-Acyl-sn-glycero-3-phosphoglycerol (n-C12:0) + ATP + Dodecanoate (n-C12:0) → AMP + Phosphatidylglycerol (didodecanoyl, n-C12:0) + Diphosphate  (cytosol)
   Genes: CL_bin_4_GM000199

23. Glycerophosphodiester phosphodiesterase (Glycerophosphoglycerol), EC 3.1.4.46
   Glycerophosphoglycerol + H2O → Glycerol 3-phosphate + Glycerol + H+  (cytosol)

24. Phosphatidylglycerol phosphate phosphatase (periplasm, n-C14:0), EC 3.1.3.27
   H2O + Phosphatidylglycerophosphate (didodecanoyl, n-C12:0) → Phosphatidylglycerol (didodecanoyl, n-C12:0) + Phosphate  (periplasm)

25. Phospholipase A1 (phosphatidylglycerol, n-C12:0) (periplasm)
   H2O + Phosphatidylglycerol (didodecanoyl, n-C12:0) → 2-Acyl-sn-glycero-3-phosphoglycerol (n-C12:0) + Dodecanoate (n-C12:0) + H+  (periplasm)

26. Phospholipase A1 (phosphatidylethanolamine, n-C12:0) (periplasm)
   H2O + Phosphatidylethanolamine (didodecanoyl, n-C12:0) → 2-Acyl-sn-glycero-3-phosphoethanolamine (n-C12:0) + Dodecanoate (n-C12:0) + H+  (periplasm)

27. Phospholipase A1 (phosphatidylethanolamine, n-C14:1) (periplasm)
   H2O + Phosphatidylethanolamine (ditetradec-7-enoyl, n-C14:1) → 2-Acyl-sn-glycero-3-phosphoethanolamine (n-C14:1) + H+ + Tetradecenoate (n-C14:1)  (periplasm)

28. Phospholipase A1 (phosphatidylethanolamine, n-C16:0) (periplasm), EC 3.1.1.32
   H2O + Phosphatidylethanolamine (dihexadecanoyl, n-C16:0) → 2-Acyl-sn-glycero-3-phosphoethanolamine (n-C16:0) + H+ + Hexadecanoate (n-C16:0)  (periplasm)

29. Phospholipase A1 (phosphatidylethanolamine, n-C16:1) (periplasm)
   H2O + Phosphatidylethanolamine (dihexadec-9enoyl, n-C16:1) → 2-Acyl-sn-glycero-3-phosphoethanolamine (n-C16:1) + H+ + Hexadecenoate (n-C16:1)  (periplasm)

30. Phospholipase A1 (phosphatidylethanolamine, n-C18:1) (periplasm)
   H2O + Phosphatidylethanolamine (dioctadec-11-enoyl, n-C18:1) → 2-Acyl-sn-glycero-3-phosphoethanolamine (n-C18:1) + H+ + Octadecenoate (n-C18:1)  (periplasm)

31. Phospholipase A1 (phosphatidylglycerol, n-C14:0) (periplasm)
   H2O + Phosphatidylglycerol (ditetradecanoyl, n-C14:0) → 2-Acyl-sn-glycero-3-phosphoglycerol (n-C14:0) + H+ + Tetradecanoate (n-C14:0)  (periplasm)

32. Phospholipase A1 (phosphatidylglycerol, n-C14:1) (periplasm)
   H2O + Phosphatidylglycerol (ditetradec-7-enoyl, n-C14:1) → 2-Acyl-sn-glycero-3-phosphoglycerol (n-C14:1) + H+ + Tetradecenoate (n-C14:1)  (periplasm)

33. Phospholipase A1 (phosphatidylglycerol, n-C16:0) (periplasm)
   H2O + Phosphatidylglycerol (dihexadecanoyl, n-C16:0) → 2-Acyl-sn-glycero-3-phosphoglycerol (n-C16:0) + H+ + Hexadecanoate (n-C16:0)  (periplasm)

34. Phospholipase A1 (phosphatidylglycerol, n-C16:1) (periplasm)
   H2O + Phosphatidylglycerol (dihexadec-9-enoyl, n-C16:1) → 2-Acyl-sn-glycero-3-phosphoglycerol (n-C16:1) + H+ + Hexadecenoate (n-C16:1)  (periplasm)

35. Phospholipase A1 (phosphatidylglycerol, n-C18:0) (periplasm)
   H2O + Phosphatidylglycerol (dioctadecanoyl, n-C18:0) → 2-Acyl-sn-glycero-3-phosphoglycerol (n-C18:0) + H+ + Octadecanoate (n-C18:0)  (periplasm)

36. Phospholipase A1 (phosphatidylglycerol, n-C18:1) (periplasm)
   H2O + Phosphatidylglycerol (dioctadec-11-enoyl, n-C18:1) → 2-Acyl-sn-glycero-3-phosphoglycerol (n-C18:1) + H+ + Octadecenoate (n-C18:1)  (periplasm)

Genes: CL_bin_4_GM000199, CL_bin_4_GM000072, CL_bin_4_GM001088, CL_bin_4_GM000519